One subsystem of BiGGr 562_19642, a genome-scale metabolic model of Escherichia coli (genome 562.19642): 246 reactions and 25 genes (part 1 of 2).
The model file names no subsystems; reactions are grouped by the subsystem or pathway that their identifiers have in BiGG, VMH, KEGG or MetaCyc, so a group may be only a fragment of its pathway.

1. Glycerophosphodiester phosphodiesterase (Glycerophosphocholine), EC 3.1.4.2, 3.1.4.46
   choline alfoscerate + H2O => choline + sn-glycerol 3-phosphate(2-) + hydron  (cytosol)
   Genes: KEBJDGKG_03665

2. Phosphatidylglycerol synthase (n-C18:0)
   CDP-1,2-dioctadecanoylglycerol + sn-glycerol 3-phosphate(2-) => Phosphatidylglycerophosphate (dioctadecanoyl, n-C18:0) + cytidine 5'-monophosphate(2-) + hydron  (cytosol)
   Genes: KEBJDGKG_01967

3. Phosphatidylglycerol phosphate phosphatase (n-C18:0)
   Phosphatidylglycerophosphate (dioctadecanoyl, n-C18:0) + H2O => Phosphatidylglycerol (dioctadecanoyl, n-C18:0) + phosphate  (cytosol)
   Genes: KEBJDGKG_00412 or KEBJDGKG_01332

4. Lysophospholipase L2 (acyltransferase, 2-acyl-glycerophosphoglycerol, n-C18:0)
   2-Acyl-sn-glycero-3-phosphoglycerol (n-C18:0) + Phosphatidylglycerol (dioctadecanoyl, n-C18:0) => Acyl phosphatidylglycerol (n-C18:0) + sn-glycero-3-phosphoglycerol(1-)  (cytosol)
   Genes: KEBJDGKG_04062

5. Glycerophosphodiester phosphodiesterase (Glycerophosphoglycerol), EC 3.1.4.46
   sn-glycero-3-phosphoglycerol(1-) + H2O => sn-glycerol 3-phosphate(2-) + glycerol + hydron  (cytosol)
   Genes: KEBJDGKG_03665

6. Glycerol-3-phosphate acyltransferase (C14:1)
   Cis-tetradec-7-enoyl-[acyl-carrier protein] (n-C14:1) + sn-glycerol 3-phosphate(2-) => 1-tetradec-7-enoyl-sn-glycerol 3-phosphate + Acyl carrier protein  (cytosol)
   Genes: KEBJDGKG_01165 and KEBJDGKG_04296

7. 1-tetradec-7-enoyl-sn-glycerol 3-phosphate O-acyltransferase (n-C14:1)
   1-tetradec-7-enoyl-sn-glycerol 3-phosphate + Cis-tetradec-7-enoyl-[acyl-carrier protein] (n-C14:1) => Acyl carrier protein + 1,2-ditetradec-7-enoyl-sn-glycerol 3-phosphate  (cytosol)
   Genes: KEBJDGKG_03248

8. CDP-diacylglycerol synthetase (n-C14:1)
   1,2-ditetradec-7-enoyl-sn-glycerol 3-phosphate + CTP(4-) + hydron => CDP-1,2-ditetradec-7-enoylglycerol + diphosphate(3-)  (cytosol)
   Genes: KEBJDGKG_00170

9. CDP-Diacylglycerol pyrophostatase (n-C14:1)
   CDP-1,2-ditetradec-7-enoylglycerol + H2O => 1,2-ditetradec-7-enoyl-sn-glycerol 3-phosphate + cytidine 5'-monophosphate(2-) + 2 hydron  (cytosol)
   Genes: KEBJDGKG_04164

10. Phosphatidate phosphatase (n-C14:1)
   1,2-ditetradec-7-enoyl-sn-glycerol 3-phosphate + H2O => 1,2-di-(7Z-tetradecenoyl)-sn-glycerol + phosphate  (cytosol)
   Genes: KEBJDGKG_01332

11. Diacylglycerol kinase (n-C14:1)
   1,2-di-(7Z-tetradecenoyl)-sn-glycerol + ATP(4-) => 1,2-ditetradec-7-enoyl-sn-glycerol 3-phosphate + ADP(3-) + hydron  (cytosol)
   Genes: KEBJDGKG_04297

12. CDP-diacylglycerol synthetase (n-C16:0), EC 2.7.7.41
   CTP(4-) + hydron + 1,2-dihexadecanoyl-sn-glycerol-3-phosphate(2-) => CDP-dipalmitoyl-sn-glycerol(2-) + diphosphate(3-)  (cytosol)
   Genes: KEBJDGKG_00170

13. CDP-Diacylglycerol pyrophostatase (n-C16:0), EC 3.6.1.26
   CDP-dipalmitoyl-sn-glycerol(2-) + H2O => cytidine 5'-monophosphate(2-) + 2 hydron + 1,2-dihexadecanoyl-sn-glycerol-3-phosphate(2-)  (cytosol)
   Genes: KEBJDGKG_04164

14. CDP-diacylglycerol synthetase (n-C16:1)
   1,2-dihexadec-9-enoyl-sn-glycerol 3-phosphate + CTP(4-) + hydron => CDP-1,2-dihexadec-9-enoylglycerol + diphosphate(3-)  (cytosol)
   Genes: KEBJDGKG_00170

15. CDP-Diacylglycerol pyrophostatase (n-C16:1)
   CDP-1,2-dihexadec-9-enoylglycerol + H2O => 1,2-dihexadec-9-enoyl-sn-glycerol 3-phosphate + cytidine 5'-monophosphate(2-) + 2 hydron  (cytosol)
   Genes: KEBJDGKG_04164

16. Phosphatidate phosphatase (n-C16:1)
   1,2-dihexadec-9-enoyl-sn-glycerol 3-phosphate + H2O => 1,2-di-palmitoleoyl-2-sn-glycerol + phosphate  (cytosol)
   Genes: KEBJDGKG_01332

17. Diacylglycerol kinase (n-C16:1)
   1,2-di-palmitoleoyl-2-sn-glycerol + ATP(4-) => 1,2-dihexadec-9-enoyl-sn-glycerol 3-phosphate + ADP(3-) + hydron  (cytosol)
   Genes: KEBJDGKG_04297

18. CDP-diacylglycerol synthetase (n-C18:1)
   1,2-dioctadec-11-enoyl-sn-glycerol 3-phosphate + CTP(4-) + hydron => CDP-1,2-dioctadec-11-enoylglycerol + diphosphate(3-)  (cytosol)
   Genes: KEBJDGKG_00170

19. CDP-Diacylglycerol pyrophostatase (n-C18:1)
   CDP-1,2-dioctadec-11-enoylglycerol + H2O => 1,2-dioctadec-11-enoyl-sn-glycerol 3-phosphate + cytidine 5'-monophosphate(2-) + 2 hydron  (cytosol)
   Genes: KEBJDGKG_04164

20. Phosphatidate phosphatase (n-C18:1)
   1,2-dioctadec-11-enoyl-sn-glycerol 3-phosphate + H2O => 1,2-di-[(11Z)-octadecenoyl]glycerol + phosphate  (cytosol)
   Genes: KEBJDGKG_01332

21. Diacylglycerol kinase (n-C18:1)
   1,2-di-[(11Z)-octadecenoyl]glycerol + ATP(4-) => 1,2-dioctadec-11-enoyl-sn-glycerol 3-phosphate + ADP(3-) + hydron  (cytosol)
   Genes: KEBJDGKG_04297

22. CDP-diacylglycerol synthetase (n-C14:0)
   CTP(4-) + hydron + 1,2-dimyrsitoylphosphatidate(2-) => CDP-1,2-ditetradecanoylglycerol + diphosphate(3-)  (cytosol)
   Genes: KEBJDGKG_00170

23. Phosphatidylserine syntase (n-C14:0)
   CDP-1,2-ditetradecanoylglycerol + L-serine => Phosphatidylserine (ditetradecanoyl, n-C14:0) + cytidine 5'-monophosphate(2-) + hydron  (cytosol)
   Genes: KEBJDGKG_02691

24. Phosphatidylserine decarboxylase (n-C14:0)
   Phosphatidylserine (ditetradecanoyl, n-C14:0) + hydron => Phosphatidylethanolamine (ditetradecanoyl, n-C14:0) + CO2  (cytosol)
   Genes: KEBJDGKG_04414

25. CDP-diacylglycerol synthetase (n-C18:0)
   1,2-dioctadecanoyl-sn-glycerol 3-phosphate + CTP(4-) + hydron => CDP-1,2-dioctadecanoylglycerol + diphosphate(3-)  (cytosol)
   Genes: KEBJDGKG_00170

26. Phosphatidylserine syntase (n-C18:0)
   CDP-1,2-dioctadecanoylglycerol + L-serine => Phosphatidylserine (dioctadecanoyl, n-C18:0) + cytidine 5'-monophosphate(2-) + hydron  (cytosol)
   Genes: KEBJDGKG_02691

27. Phosphatidylserine decarboxylase (n-C18:0)
   Phosphatidylserine (dioctadecanoyl, n-C18:0) + hydron => CO2 + 1,2-distearoylphosphatidylethanolamine zwitterion  (cytosol)
   Genes: KEBJDGKG_04414

28. aldose reductase (acetol)
   hydroxyacetone + hydron + NADH(2-) => (R)-propane-1,2-diol + NAD(1-)  (cytosol)
   Genes: KEBJDGKG_04195

29. Phosphatidylserine decarboxylase (n-C16:0)
   Phosphatidylserine (dihexadecanoyl, n-C16:0) + hydron => CO2 + 1,2-dihexadecanoyl-sn-glycero-3-phosphoethanolamine zwitterion  (cytosol)
   Genes: KEBJDGKG_04414

30. Phosphatidylserine decarboxylase (n-C16:1)
   Phosphatidylserine (dihexadec-9-enoyl, n-C16:1) + hydron => Phosphatidylethanolamine (dihexadec-9enoyl, n-C16:1) + CO2  (cytosol)
   Genes: KEBJDGKG_04414

31. Cyclopropane fatty acid synthase (Phosphatidylethanolamine, n-C16:0)
   Phosphatidylethanolamine (dihexadec-9enoyl, n-C16:1) + 2 (S)-S-adenosyl-L-methionine => Cyclopropane phosphatidylethanolamine (dihexadec-9,10-cyclo-anoyl, n-C16:0 cyclo) + 2 S-adenosyl-L-homocysteine zwitterion + 2 hydron  (cytosol)
   Genes: KEBJDGKG_01722

32. Phosphatidylserine decarboxylase (n-C14:1)
   Phosphatidylserine (ditetradec-7-enoyl, n-C14:1) + hydron => Phosphatidylethanolamine (ditetradec-7-enoyl, n-C14:1) + CO2  (cytosol)
   Genes: KEBJDGKG_04414

33. Phosphatidylserine decarboxylase (n-C12:0)
   Phosphatidylserine (didodecanoyl, n-C12:0) + hydron => Phosphatidylethanolamine (didodecanoyl, n-C12:0) + CO2  (cytosol)
   Genes: KEBJDGKG_04414

34. CDP-diacylglycerol synthetase (n-C12:0)
   1,2-didodecanoyl-sn-glycerol 3-phosphate + CTP(4-) + hydron => CDP-1,2-didodecanoylglycerol + diphosphate(3-)  (cytosol)
   Genes: KEBJDGKG_01431

35. Phosphatidylglycerol synthase (n-C12:0)
   CDP-1,2-didodecanoylglycerol + sn-glycerol 3-phosphate(2-) => Phosphatidylglycerophosphate (didodecanoyl, n-C12:0) + cytidine 5'-monophosphate(2-) + hydron  (cytosol)
   Genes: KEBJDGKG_01967

36. Phosphatidylglycerol phosphate phosphatase (n-C14:0)
   Phosphatidylglycerophosphate (didodecanoyl, n-C12:0) + H2O => Phosphatidylglycerol (didodecanoyl, n-C12:0) + phosphate  (cytosol)
   Genes: KEBJDGKG_00412 or KEBJDGKG_01332

37. Lysophospholipase L2 (acyltransferase, 2-acyl-glycerophosphoglycerol, n-C12:0)
   2-Acyl-sn-glycero-3-phosphoglycerol (n-C12:0) + Phosphatidylglycerol (didodecanoyl, n-C12:0) => Acyl phosphatidylglycerol (n-C12:0) + sn-glycero-3-phosphoglycerol(1-)  (cytosol)
   Genes: KEBJDGKG_04062

38. Lysophospholipase L2 (acyltransferase, 2-acyl-glycerophosphoethanolamine, n-C12:0)
   2-Acyl-sn-glycero-3-phosphoethanolamine (n-C12:0) + Phosphatidylglycerol (didodecanoyl, n-C12:0) => Acyl phosphatidylglycerol (n-C12:0) + glycerophosphatidylethanolamine  (cytosol)
   Genes: KEBJDGKG_04062

39. Glycerophosphodiester phosphodiesterase (Glycerophosphoethanolamine), EC 3.1.4.2, 3.1.4.46
   glycerophosphatidylethanolamine + H2O => ethanolaminium(1+) + sn-glycerol 3-phosphate(2-) + hydron  (cytosol)
   Genes: KEBJDGKG_03665

40. Glycerol-3-phosphate acyltransferase (C18:1)
   Cis-octadec-11-enoyl-[acyl-carrier protein] (n-C18:1) + sn-glycerol 3-phosphate(2-) => 1-octadec-11-enoyl-sn-glycerol 3-phosphate + Acyl carrier protein  (cytosol)
   Genes: KEBJDGKG_01165 and KEBJDGKG_04296

41. 1-octadec-7-enoyl-sn-glycerol 3-phosphate O-acyltransferase (n-C18:1)
   1-octadec-11-enoyl-sn-glycerol 3-phosphate + Cis-octadec-11-enoyl-[acyl-carrier protein] (n-C18:1) => Acyl carrier protein + 1,2-dioctadec-11-enoyl-sn-glycerol 3-phosphate  (cytosol)
   Genes: KEBJDGKG_03248

42. Phosphatidylglycerol synthase (n-C14:1)
   CDP-1,2-ditetradec-7-enoylglycerol + sn-glycerol 3-phosphate(2-) => Phosphatidylglycerophosphate (ditetradec-7-enoyl, n-C14:1) + cytidine 5'-monophosphate(2-) + hydron  (cytosol)
   Genes: KEBJDGKG_01967

43. Phosphatidylglycerol phosphate phosphatase (n-C14:1)
   Phosphatidylglycerophosphate (ditetradec-7-enoyl, n-C14:1) + H2O => Phosphatidylglycerol (ditetradec-7-enoyl, n-C14:1) + phosphate  (cytosol)
   Genes: KEBJDGKG_00412 or KEBJDGKG_01332

44. Lysophospholipase L2 (acyltransferase, 2-acyl-glycerophosphoglycerol, n-C14:1)
   2-Acyl-sn-glycero-3-phosphoglycerol (n-C14:1) + Phosphatidylglycerol (ditetradec-7-enoyl, n-C14:1) => Acyl phosphatidylglycerol (n-C14:1) + sn-glycero-3-phosphoglycerol(1-)  (cytosol)
   Genes: KEBJDGKG_04062

45. Lysophospholipase L2 (acyltransferase, 2-acyl-glycerophosphoethanolamine, n-C14:1)
   2-Acyl-sn-glycero-3-phosphoethanolamine (n-C14:1) + Phosphatidylglycerol (ditetradec-7-enoyl, n-C14:1) => Acyl phosphatidylglycerol (n-C14:1) + glycerophosphatidylethanolamine  (cytosol)
   Genes: KEBJDGKG_04062

46. Phosphatidylserine decarboxylase (n-C18:1)
   Phosphatidylserine (dioctadec-11-enoyl, n-C18:1) + hydron => Phosphatidylethanolamine (dioctadec-11-enoyl, n-C18:1) + CO2  (cytosol)
   Genes: KEBJDGKG_04414

47. Cyclopropane fatty acid synthase (Phosphatidylethanolamine, n-C18:0)
   Phosphatidylethanolamine (dioctadec-11-enoyl, n-C18:1) + 2 (S)-S-adenosyl-L-methionine => Cyclopropane phosphatidylethanolamine (dioctadec-11,12-cyclo-anoyl, n-C18:0 cyclo) + 2 S-adenosyl-L-homocysteine zwitterion + 2 hydron  (cytosol)
   Genes: KEBJDGKG_01722

48. Acyl-(acyl carrier protein):phosphate acyltransferase (C14:0)
   Myristoyl-ACP (n-C14:0ACP) + hydron + phosphate => Acyl carrier protein + Tetradecanoyl-phosphate (n-C14:0)  (cytosol)
   Genes: KEBJDGKG_01165 and KEBJDGKG_01161

49. Acyl-phosphate:glycerol-3-phosphate acyltransferase (C14:0)
   Tetradecanoyl-phosphate (n-C14:0) + sn-glycerol 3-phosphate(2-) => 1-tetradecanoyl-sn-glycerol 3-phosphate + hydron + phosphate  (cytosol)
   Genes: KEBJDGKG_03292

50. 1-tetradecanoyl-sn-glycerol 3-phosphate O-acyltransferase (n-C14:0)
   1-tetradecanoyl-sn-glycerol 3-phosphate + Myristoyl-ACP (n-C14:0ACP) => Acyl carrier protein + 1,2-dimyrsitoylphosphatidate(2-)  (cytosol)
   Genes: KEBJDGKG_03248

51. Phosphatidate phosphatase (n-C14:0)
   H2O + 1,2-dimyrsitoylphosphatidate(2-) => 1,2 ditetradecanoylglycerol + phosphate  (cytosol)
   Genes: KEBJDGKG_01332

52. diacylglycerol kinase (n-C14:0)
   1,2 ditetradecanoylglycerol + ATP(4-) => ADP(3-) + hydron + 1,2-dimyrsitoylphosphatidate(2-)  (cytosol)
   Genes: KEBJDGKG_04297

53. Acyl-(acyl carrier protein):phosphate acyltransferase (C14:1)
   Cis-tetradec-7-enoyl-[acyl-carrier protein] (n-C14:1) + hydron + phosphate => Acyl carrier protein + Tetradecanoyl-phosphate (n-C14:1)  (cytosol)
   Genes: KEBJDGKG_01165 and KEBJDGKG_01161

54. Acyl-phosphate:glycerol-3-phosphate acyltransferase (C14:1)
   Tetradecanoyl-phosphate (n-C14:1) + sn-glycerol 3-phosphate(2-) => 1-tetradec-7-enoyl-sn-glycerol 3-phosphate + hydron + phosphate  (cytosol)
   Genes: KEBJDGKG_03292

55. Acyl-(acyl carrier protein):phosphate acyltransferase (C16:1)
   Cis-hexadec-9-enoyl-[acyl-carrier protein] (n-C16:1) + hydron + phosphate => Acyl carrier protein + Hexadecanoyl-phosphate (n-C16:1)  (cytosol)
   Genes: KEBJDGKG_01165 and KEBJDGKG_01161

56. Acyl-phosphate:glycerol-3-phosphate acyltransferase (C16:1)
   Hexadecanoyl-phosphate (n-C16:1) + sn-glycerol 3-phosphate(2-) => 1-hexadec-9-enoyl-sn-glycerol 3-phosphate + hydron + phosphate  (cytosol)
   Genes: KEBJDGKG_03292

57. 1-hexadec-7-enoyl-sn-glycerol 3-phosphate O-acyltransferase (n-C16:1)
   1-hexadec-9-enoyl-sn-glycerol 3-phosphate + Cis-hexadec-9-enoyl-[acyl-carrier protein] (n-C16:1) => Acyl carrier protein + 1,2-dihexadec-9-enoyl-sn-glycerol 3-phosphate  (cytosol)
   Genes: KEBJDGKG_03248

58. Acyl-(acyl carrier protein):phosphate acyltransferase (C18:0)
   Octadecanoyl-ACP (n-C18:0ACP) + hydron + phosphate => Acyl carrier protein + Octadecanoyl-phosphate (n-C18:0)  (cytosol)
   Genes: KEBJDGKG_01165 and KEBJDGKG_01161

59. Acyl-phosphate:glycerol-3-phosphate acyltransferase (C18:0)
   Octadecanoyl-phosphate (n-C18:0) + sn-glycerol 3-phosphate(2-) => 1-stearoyl-sn-glycero-3-phosphate(2-) + hydron + phosphate  (cytosol)
   Genes: KEBJDGKG_03292

60. 1-octadecanoyl-sn-glycerol 3-phosphate O-acyltransferase (n-C18:0)
   1-stearoyl-sn-glycero-3-phosphate(2-) + Octadecanoyl-ACP (n-C18:0ACP) => Acyl carrier protein + 1,2-dioctadecanoyl-sn-glycerol 3-phosphate  (cytosol)
   Genes: KEBJDGKG_03248

61. Phosphatidate phosphatase (n-C18:0)
   1,2-dioctadecanoyl-sn-glycerol 3-phosphate + H2O => 1,2-dioctadecanoyl-sn-glycerol + phosphate  (cytosol)
   Genes: KEBJDGKG_01332

62. Diacylglycerol kinase (n-C18:0)
   1,2-dioctadecanoyl-sn-glycerol + ATP(4-) => 1,2-dioctadecanoyl-sn-glycerol 3-phosphate + ADP(3-) + hydron  (cytosol)
   Genes: KEBJDGKG_04297

63. Acyl-(acyl carrier protein):phosphate acyltransferase (C12:0)
   Dodecanoyl-ACP (n-C12:0ACP) + hydron + phosphate => Acyl carrier protein + Dodecanoly-phosphate (n-C12:0)  (cytosol)
   Genes: KEBJDGKG_01165 and KEBJDGKG_01161

64. Acyl-phosphate:glycerol-3-phosphate acyltransferase (C12:0)
   Dodecanoly-phosphate (n-C12:0) + sn-glycerol 3-phosphate(2-) => 1-lauroyl-sn-glycerol 3-phosphate(2-) + hydron + phosphate  (cytosol)
   Genes: KEBJDGKG_03292

65. 1-tetradecanoyl-sn-glycerol 3-phosphate O-acyltransferase (n-C12:0)
   1-lauroyl-sn-glycerol 3-phosphate(2-) + Dodecanoyl-ACP (n-C12:0ACP) => Acyl carrier protein + 1,2-didodecanoyl-sn-glycerol 3-phosphate  (cytosol)
   Genes: KEBJDGKG_03248

66. Phosphatidate phosphatase (n-C12:0)
   1,2-didodecanoyl-sn-glycerol 3-phosphate + H2O => 1,2-dilauroyl-sn-glycerol + phosphate  (cytosol)
   Genes: KEBJDGKG_01332

67. Diacylglycerol kinase (n-C12:0)
   1,2-dilauroyl-sn-glycerol + ATP(4-) => 1,2-didodecanoyl-sn-glycerol 3-phosphate + ADP(3-) + hydron  (cytosol)
   Genes: KEBJDGKG_04297

68. Acyl-(acyl carrier protein):phosphate acyltransferase (C16:0)
   Palmitoyl-ACP (n-C16:0ACP) + hydron + phosphate => Acyl carrier protein + Hexadecanoyl-phosphate (n-C16:0)  (cytosol)
   Genes: KEBJDGKG_01165 and KEBJDGKG_01161

69. Acylphosphatase (C16:0)
   Hexadecanoyl-phosphate (n-C16:0) + H2O => 2 hydron + hexadecanoate + phosphate  (cytosol)
   Genes: KEBJDGKG_00985

70. Acyl-(acyl carrier protein):phosphate acyltransferase (C18:1)
   Cis-octadec-11-enoyl-[acyl-carrier protein] (n-C18:1) + hydron + phosphate => Acyl carrier protein + Octadecanoyl-phosphate (n-C18:1)  (cytosol)
   Genes: KEBJDGKG_01165 and KEBJDGKG_01161

71. Acyl-phosphate:glycerol-3-phosphate acyltransferase (C18:1)
   Octadecanoyl-phosphate (n-C18:1) + sn-glycerol 3-phosphate(2-) => 1-octadec-11-enoyl-sn-glycerol 3-phosphate + hydron + phosphate  (cytosol)
   Genes: KEBJDGKG_03292

72. Acylphosphatase (C18:1)
   Octadecanoyl-phosphate (n-C18:1) + H2O => 2 hydron + oleate + phosphate  (cytosol)
   Genes: KEBJDGKG_00985

73. 2-acyl-glycerophospho-glycerol acyltransferase (n-C18:1)
   2-Acyl-sn-glycero-3-phosphoglycerol (n-C18:1) + ATP(4-) + oleate => Phosphatidylglycerol (dioctadec-11-enoyl, n-C18:1) + adenosine 5'-monophosphate(2-) + diphosphate(3-)  (cytosol)
   Genes: KEBJDGKG_03040

74. Lysophospholipase L2 (acyltransferase, 2-acyl-glycerophosphoglycerol, n-C18:1)
   2-Acyl-sn-glycero-3-phosphoglycerol (n-C18:1) + Phosphatidylglycerol (dioctadec-11-enoyl, n-C18:1) => Acyl phosphatidylglycerol (n-C18:1) + sn-glycero-3-phosphoglycerol(1-)  (cytosol)
   Genes: KEBJDGKG_04062

75. Lysophospholipase L2 (acyltransferase, 2-acyl-glycerophosphoethanolamine, n-C18:1)
   2-Acyl-sn-glycero-3-phosphoethanolamine (n-C18:1) + Phosphatidylglycerol (dioctadec-11-enoyl, n-C18:1) => Acyl phosphatidylglycerol (n-C18:1) + glycerophosphatidylethanolamine  (cytosol)
   Genes: KEBJDGKG_04062

76. Cyclopropane fatty acid synthase (Phosphatidylglycerol, n-C18:0)
   Phosphatidylglycerol (dioctadec-11-enoyl, n-C18:1) + 2 (S)-S-adenosyl-L-methionine => Cyclopropane phosphatidylglycerol (dioctadec-11,12-cyclo-anoyl, n-C18:0 cyclo) + 2 S-adenosyl-L-homocysteine zwitterion + 2 hydron  (cytosol)
   Genes: KEBJDGKG_01722

77. 2-acyl-glycerophospho-ethanolamine acyltransferase (n-C18:1)
   2-Acyl-sn-glycero-3-phosphoethanolamine (n-C18:1) + ATP(4-) + oleate => Phosphatidylethanolamine (dioctadec-11-enoyl, n-C18:1) + adenosine 5'-monophosphate(2-) + diphosphate(3-)  (cytosol)
   Genes: KEBJDGKG_03040

78. 2-acyl-glycerophospho-ethanolamine acyltransferase (n-C16:0), EC 2.3.1.40
   2-hexadecanoyl-sn-glycero-3-phosphoethanolamine zwitterion + ATP(4-) + hexadecanoate => adenosine 5'-monophosphate(2-) + 1,2-dihexadecanoyl-sn-glycero-3-phosphoethanolamine zwitterion + diphosphate(3-)  (cytosol)
   Genes: KEBJDGKG_03040

79. 2-acyl-glycerophospho-glycerol acyltransferase (n-C16:0)
   2-Acyl-sn-glycero-3-phosphoglycerol (n-C16:0) + ATP(4-) + hexadecanoate => Phosphatidylglycerol (dihexadecanoyl, n-C16:0) + adenosine 5'-monophosphate(2-) + diphosphate(3-)  (cytosol)
   Genes: KEBJDGKG_03040

80. Lysophospholipase L2 (acyltransferase, 2-acyl-glycerophosphoglycerol, n-C16:0)
   2-Acyl-sn-glycero-3-phosphoglycerol (n-C16:0) + Phosphatidylglycerol (dihexadecanoyl, n-C16:0) => Acyl phosphatidylglycerol (n-C16:0) + sn-glycero-3-phosphoglycerol(1-)  (cytosol)
   Genes: KEBJDGKG_04062

81. Lysophospholipase L2 (acyltransferase, 2-acyl-glycerophosphoethanolamine, n-C16:0)
   2-hexadecanoyl-sn-glycero-3-phosphoethanolamine zwitterion + Phosphatidylglycerol (dihexadecanoyl, n-C16:0) => Acyl phosphatidylglycerol (n-C16:0) + glycerophosphatidylethanolamine  (cytosol)
   Genes: KEBJDGKG_04062

82. Acyl-phosphate:glycerol-3-phosphate acyltransferase (C16:0)
   Hexadecanoyl-phosphate (n-C16:0) + sn-glycerol 3-phosphate(2-) => 1-palmitoyl-sn-glycerol 3-phosphate(2-) + hydron + phosphate  (cytosol)
   Genes: KEBJDGKG_03292

83. 1-hexadecanoyl-sn-glycerol 3-phosphate O-acyltransferase (n-C16:0)
   1-palmitoyl-sn-glycerol 3-phosphate(2-) + Palmitoyl-ACP (n-C16:0ACP) => Acyl carrier protein + 1,2-dihexadecanoyl-sn-glycerol-3-phosphate(2-)  (cytosol)
   Genes: KEBJDGKG_03248

84. Phosphatidate phosphatase (n-C16:0), EC 3.1.3.4
   H2O + 1,2-dihexadecanoyl-sn-glycerol-3-phosphate(2-) => 1,2-dipalmitoyl-sn-glycerol + phosphate  (cytosol)
   Genes: KEBJDGKG_01332

85. diacylglycerol kinase (n-C16:0), EC 2.7.1.107
   1,2-dipalmitoyl-sn-glycerol + ATP(4-) => ADP(3-) + hydron + 1,2-dihexadecanoyl-sn-glycerol-3-phosphate(2-)  (cytosol)
   Genes: KEBJDGKG_04297

86. Acylphosphatase (C12:0)
   Dodecanoly-phosphate (n-C12:0) + H2O => dodecanoate + 2 hydron + phosphate  (cytosol)
   Genes: KEBJDGKG_00985

87. 2-acyl-glycerophospho-ethanolamine acyltransferase (n-C12:0)
   2-Acyl-sn-glycero-3-phosphoethanolamine (n-C12:0) + ATP(4-) + dodecanoate => Phosphatidylethanolamine (didodecanoyl, n-C12:0) + adenosine 5'-monophosphate(2-) + diphosphate(3-)  (cytosol)
   Genes: KEBJDGKG_03040

88. 2-acyl-glycerophospho-glycerol acyltransferase (n-C12:0)
   2-Acyl-sn-glycero-3-phosphoglycerol (n-C12:0) + ATP(4-) + dodecanoate => Phosphatidylglycerol (didodecanoyl, n-C12:0) + adenosine 5'-monophosphate(2-) + diphosphate(3-)  (cytosol)
   Genes: KEBJDGKG_03040

89. Acylphosphatase (C18:0)
   Octadecanoyl-phosphate (n-C18:0) + H2O => 2 hydron + octadecanoate + phosphate  (cytosol)
   Genes: KEBJDGKG_00985

90. 2-acyl-glycerophospho-glycerol acyltransferase (n-C18:0)
   2-Acyl-sn-glycero-3-phosphoglycerol (n-C18:0) + ATP(4-) + octadecanoate => Phosphatidylglycerol (dioctadecanoyl, n-C18:0) + adenosine 5'-monophosphate(2-) + diphosphate(3-)  (cytosol)
   Genes: KEBJDGKG_03040

91. Lysophospholipase L2 (acyltransferase, 2-acyl-glycerophosphoethanolamine, n-C18:0)
   2-octadecanoyl-sn-glycero-3-phosphoethanolamine + Phosphatidylglycerol (dioctadecanoyl, n-C18:0) => Acyl phosphatidylglycerol (n-C18:0) + glycerophosphatidylethanolamine  (cytosol)
   Genes: KEBJDGKG_04062

92. 2-acyl-glycerophospho-ethanolamine acyltransferase (n-C18:0), EC 2.3.1.40
   2-octadecanoyl-sn-glycero-3-phosphoethanolamine + ATP(4-) + octadecanoate => adenosine 5'-monophosphate(2-) + 1,2-distearoylphosphatidylethanolamine zwitterion + diphosphate(3-)  (cytosol)
   Genes: KEBJDGKG_03040

93. Acylphosphatase (C16:1)
   Hexadecanoyl-phosphate (n-C16:1) + H2O => 2 hydron + palmitoleate + phosphate  (cytosol)
   Genes: KEBJDGKG_00985

94. 2-acyl-glycerophospho-ethanolamine acyltransferase (n-C16:1)
   2-Acyl-sn-glycero-3-phosphoethanolamine (n-C16:1) + ATP(4-) + palmitoleate => Phosphatidylethanolamine (dihexadec-9enoyl, n-C16:1) + adenosine 5'-monophosphate(2-) + diphosphate(3-)  (cytosol)
   Genes: KEBJDGKG_03040

95. 2-acyl-glycerophospho-glycerol acyltransferase (n-C16:1)
   2-Acyl-sn-glycero-3-phosphoglycerol (n-C16:1) + ATP(4-) + palmitoleate => Phosphatidylglycerol (dihexadec-9-enoyl, n-C16:1) + adenosine 5'-monophosphate(2-) + diphosphate(3-)  (cytosol)
   Genes: KEBJDGKG_03040

96. Lysophospholipase L2 (acyltransferase, 2-acyl-glycerophosphoglycerol, n-C16:1)
   2-Acyl-sn-glycero-3-phosphoglycerol (n-C16:1) + Phosphatidylglycerol (dihexadec-9-enoyl, n-C16:1) => Acyl phosphatidylglycerol (n-C16:1) + sn-glycero-3-phosphoglycerol(1-)  (cytosol)
   Genes: KEBJDGKG_04062

97. Cyclopropane fatty acid synthase (Phosphatidylglycerol, n-C16:0)
   Phosphatidylglycerol (dihexadec-9-enoyl, n-C16:1) + 2 (S)-S-adenosyl-L-methionine => Cyclopropane phosphatidylglycerol (dihexadec-9,10-cyclo-anoyl, n-C16:0 cyclo) + 2 S-adenosyl-L-homocysteine zwitterion + 2 hydron  (cytosol)
   Genes: KEBJDGKG_01722

98. Lysophospholipase L2 (acyltransferase, 2-acyl-glycerophosphoethanolamine, n-C16:1)
   2-Acyl-sn-glycero-3-phosphoethanolamine (n-C16:1) + Phosphatidylglycerol (dihexadec-9-enoyl, n-C16:1) => Acyl phosphatidylglycerol (n-C16:1) + glycerophosphatidylethanolamine  (cytosol)
   Genes: KEBJDGKG_04062

99. Acylphosphatase (C14:1)
   Tetradecanoyl-phosphate (n-C14:1) + H2O => 2 hydron + phosphate + myristoleate  (cytosol)
   Genes: KEBJDGKG_00985

100. 2-acyl-glycerophospho-ethanolamine acyltransferase (n-C14:1)
   2-Acyl-sn-glycero-3-phosphoethanolamine (n-C14:1) + ATP(4-) + myristoleate => Phosphatidylethanolamine (ditetradec-7-enoyl, n-C14:1) + adenosine 5'-monophosphate(2-) + diphosphate(3-)  (cytosol)
   Genes: KEBJDGKG_03040

101. 2-acyl-glycerophospho-glycerol acyltransferase (n-C14:1)
   2-Acyl-sn-glycero-3-phosphoglycerol (n-C14:1) + ATP(4-) + myristoleate => Phosphatidylglycerol (ditetradec-7-enoyl, n-C14:1) + adenosine 5'-monophosphate(2-) + diphosphate(3-)  (cytosol)
   Genes: KEBJDGKG_03040

102. Acylphosphatase (C14:0)
   Tetradecanoyl-phosphate (n-C14:0) + H2O => 2 hydron + phosphate + tetradecanoate  (cytosol)
   Genes: KEBJDGKG_00985

103. 2-acyl-glycerophospho-ethanolamine acyltransferase (n-C14:0)
   PE(0:0/14:0) + ATP(4-) + tetradecanoate => Phosphatidylethanolamine (ditetradecanoyl, n-C14:0) + adenosine 5'-monophosphate(2-) + diphosphate(3-)  (cytosol)
   Genes: KEBJDGKG_03040

104. 2-acyl-glycerophospho-glycerol acyltransferase (n-C14:0)
   2-Acyl-sn-glycero-3-phosphoglycerol (n-C14:0) + ATP(4-) + tetradecanoate => Phosphatidylglycerol (ditetradecanoyl, n-C14:0) + adenosine 5'-monophosphate(2-) + diphosphate(3-)  (cytosol)
   Genes: KEBJDGKG_03040

105. Lysophospholipase L2 (acyltransferase, 2-acyl-glycerophosphoglycerol, n-C14:0)
   2-Acyl-sn-glycero-3-phosphoglycerol (n-C14:0) + Phosphatidylglycerol (ditetradecanoyl, n-C14:0) => Acyl phosphatidylglycerol (n-C14:0) + sn-glycero-3-phosphoglycerol(1-)  (cytosol)
   Genes: KEBJDGKG_04062

106. Lysophospholipase L2 (acyltransferase, 2-acyl-glycerophosphoethanolamine, n-C14:0)
   PE(0:0/14:0) + Phosphatidylglycerol (ditetradecanoyl, n-C14:0) => Acyl phosphatidylglycerol (n-C14:0) + glycerophosphatidylethanolamine  (cytosol)
   Genes: KEBJDGKG_04062

107. Glycerol-3-phosphate acyltransferase (C14:0)
   Myristoyl-ACP (n-C14:0ACP) + sn-glycerol 3-phosphate(2-) => 1-tetradecanoyl-sn-glycerol 3-phosphate + Acyl carrier protein  (cytosol)
   Genes: KEBJDGKG_01165 and KEBJDGKG_04296

108. Glycerol-3-phosphate acyltransferase (C16:0)
   Palmitoyl-ACP (n-C16:0ACP) + sn-glycerol 3-phosphate(2-) => 1-palmitoyl-sn-glycerol 3-phosphate(2-) + Acyl carrier protein  (cytosol)
   Genes: KEBJDGKG_01165 and KEBJDGKG_04296

109. Glycerol-3-phosphate acyltransferase (C16:1)
   Cis-hexadec-9-enoyl-[acyl-carrier protein] (n-C16:1) + sn-glycerol 3-phosphate(2-) => 1-hexadec-9-enoyl-sn-glycerol 3-phosphate + Acyl carrier protein  (cytosol)
   Genes: KEBJDGKG_01165 and KEBJDGKG_04296

110. Phosphatidylglycerol synthase (n-C16:0)
   CDP-dipalmitoyl-sn-glycerol(2-) + sn-glycerol 3-phosphate(2-) => Phosphatidylglycerophosphate (dihexadecanoyl, n-C16:0) + cytidine 5'-monophosphate(2-) + hydron  (cytosol)
   Genes: KEBJDGKG_01967

111. Phosphatidylglycerol phosphate phosphatase (n-C16:0)
   Phosphatidylglycerophosphate (dihexadecanoyl, n-C16:0) + H2O => Phosphatidylglycerol (dihexadecanoyl, n-C16:0) + phosphate  (cytosol)
   Genes: KEBJDGKG_00412 or KEBJDGKG_01332

112. Phosphatidylglycerol synthase (n-C16:1)
   CDP-1,2-dihexadec-9-enoylglycerol + sn-glycerol 3-phosphate(2-) => Phosphatidylglycerophosphate (dihexadec-9-enoyl, n-C16:1) + cytidine 5'-monophosphate(2-) + hydron  (cytosol)
   Genes: KEBJDGKG_01967

113. Phosphatidylglycerol phosphate phosphatase (n-C16:1)
   Phosphatidylglycerophosphate (dihexadec-9-enoyl, n-C16:1) + H2O => Phosphatidylglycerol (dihexadec-9-enoyl, n-C16:1) + phosphate  (cytosol)
   Genes: KEBJDGKG_00412 or KEBJDGKG_01332

114. Phosphatidylglycerol synthase (n-C14:0)
   CDP-1,2-ditetradecanoylglycerol + sn-glycerol 3-phosphate(2-) => Phosphatidylglycerophosphate (ditetradecanoyl, n-C14:0) + cytidine 5'-monophosphate(2-) + hydron  (cytosol)
   Genes: KEBJDGKG_01967

115. Phosphatidylglycerol phosphate phosphatase (n-C14:0)
   Phosphatidylglycerophosphate (ditetradecanoyl, n-C14:0) + H2O => Phosphatidylglycerol (ditetradecanoyl, n-C14:0) + phosphate  (cytosol)
   Genes: KEBJDGKG_00412 or KEBJDGKG_01332

116. Phosphatidylglycerol synthase (n-C18:1)
   CDP-1,2-dioctadec-11-enoylglycerol + sn-glycerol 3-phosphate(2-) => Phosphatidylglycerophosphate (dioctadec-11-enoyl, n-C18:1) + cytidine 5'-monophosphate(2-) + hydron  (cytosol)
   Genes: KEBJDGKG_01967

117. Phosphatidylglycerol phosphate phosphatase (n-C18:1)
   Phosphatidylglycerophosphate (dioctadec-11-enoyl, n-C18:1) + H2O => Phosphatidylglycerol (dioctadec-11-enoyl, n-C18:1) + phosphate  (cytosol)
   Genes: KEBJDGKG_01332 or KEBJDGKG_00412

118. Glycerol-3-phosphate acyltransferase (C18:0)
   Octadecanoyl-ACP (n-C18:0ACP) + sn-glycerol 3-phosphate(2-) => 1-stearoyl-sn-glycero-3-phosphate(2-) + Acyl carrier protein  (cytosol)
   Genes: KEBJDGKG_01165 and KEBJDGKG_04296

119. Glycerol-3-phosphate acyltransferase (C12:0)
   Dodecanoyl-ACP (n-C12:0ACP) + sn-glycerol 3-phosphate(2-) => 1-lauroyl-sn-glycerol 3-phosphate(2-) + Acyl carrier protein  (cytosol)
   Genes: KEBJDGKG_01165 and KEBJDGKG_04296

120. CDP-Diacylglycerol pyrophostatase (n-C12:0)
   CDP-1,2-didodecanoylglycerol + H2O => 1,2-didodecanoyl-sn-glycerol 3-phosphate + cytidine 5'-monophosphate(2-) + 2 hydron  (cytosol)
   Genes: KEBJDGKG_04164

Subsystem: Glycerophospholipid Metabolism